Nucleotide Metabolism in an organism or community that the file does not name
Subsystem of SRR9275534.asm1 (Gibbons-Lab/2021_microbiome_course_data), a genome-scale metabolic model of an organism or community that the file does not name. It holds 46 reactions and 17 genes.
The model file names no subsystems; reactions are grouped by the subsystem or pathway that their identifiers have in BiGG, VMH, KEGG or MetaCyc, so a group may be only a fragment of its pathway.

reaction | equation | compartment | EC | gene rule | PMID
Adenylate kinase (Inorganic triphosphate) | AMP + Inorganic triphosphate <=> ADP + Diphosphate | cytosol | 2.7.4.3 | k141_125_72 | -
Adenylate kinase (Inorganic triphosphate) | AMP + Inorganic triphosphate <=> ADP + Diphosphate | cytosol | - | k141_125_72 | -
NCAIR synthetase and NCAIR mutase | 5-amino-1-(5-phospho-D-ribosyl)imidazole + ATP + Bicarbonate => 5-amino-1-(5-phospho-D-ribosyl)imidazole-4-carboxylate + ADP + H+ + Phosphate | cytosol | - | k141_286_21 | -
Aspartate carbamoyltransferase | L-Aspartate + Carbamoyl phosphate => N-Carbamoyl-L-aspartate + H+ + Phosphate | cytosol | - | k141_246_14 | -
ATP pyridoxal 5'-phosphotransferase | ATP + Pyridoxamine => ADP + Pyridoxamine 5'-phosphate + H+ | cytosol | - | k141_54_10 | -
DTTP cytidine 5'-phosphotransferase | Cytidine + DTTP <=> CMP + DTDP + H+ | cytosol | - | k141_270_6 | -
CMP deaminase | CMP + H2O + H+ => Ammonium + UMP | cytosol | 3.5.4.12 | k141_245_33 | -
CTP synthase  NH3 | ATP + Ammonium + UTP => ADP + CTP + 2 H+ + Phosphate | cytosol | 6.3.4.2 | k141_246_50 | -
Cytidine kinase (ATP) | ATP + Cytidine => ADP + CMP + H+ | cytosol | - | k141_270_6 | -
Cytidine kinase (GTP) | Cytidine + GTP => CMP + GDP + H+ | cytosol | - | k141_270_6 | -
Cytidylate kinase (dCMP,dGTP) | Cytidine + DGTP <=> CMP + DGDP + H+ | cytosol | - | k141_270_6 | -
DATP cytidine 5'-phosphotransferase | Cytidine + DATP => CMP + DADP + H+ | cytosol | - | k141_270_6 | -
DATP uridine 5'-phosphotransferase | DATP + Uridine => DADP + UMP + H+ | cytosol | - | k141_270_6 | -
DCTP cytidine 5'-phosphotransferase | Cytidine + DCTP => CMP + DCDP + H+ | cytosol | - | k141_270_6 | -
DGTP uridine 5'-phosphotransferase | DGTP + Uridine => DGDP + UMP + H+ | cytosol | - | k141_270_6 | -
Dihydoorotic acid dehydrogenase NAD | (S)-Dihydroorotate + Nicotinamide adenine dinucleotide => H+ + Nicotinamide adenine dinucleotide - reduced + Orotate | cytosol | - | k141_328_81 and k141_328_82 | -
Deoxyribokinase | ATP + Deoxyribose => 2-Deoxy-D-ribose 5-phosphate + ADP + H+ | cytosol | - | k141_181_76 | -
DTTP uridine 5'-phosphotransferase | DTTP + Uridine => DTDP + UMP + H+ | cytosol | - | k141_270_6 | -
DUTP cytidine 5'-phosphotransferase | Cytidine + DUTP => CMP + DUDP + H+ | cytosol | - | k141_270_6 | -
DUTP uridine 5'-phosphotransferase | DUTP + Uridine => DUDP + UMP + H+ | cytosol | - | k141_270_6 | -
Glutamyl-tRNA synthetase | ATP + L-Glutamate + TRNA (Glu) => AMP + L-Glutamyl-tRNA(Glu) + Diphosphate | cytosol | - | k141_14_81 | -
5-Methylcytosine aminohydrolase | 5-Methylcytosine + H2O + H+ => Ammonium + Thymine | cytosol | 3.5.4.1 | k141_46_76 | -
Nucleoside triphosphate pyrophosphorylase (ditp) | DITP(4-) + H2O => DIMP C10H12N4O7P + Diphosphate + H+ | cytosol | - | k141_148_9 | -
Nucleoside triphosphate pyrophosphorylase (xtp) | H2O + XTP => Diphosphate + Xanthosine 5'-phosphate + H+ | cytosol | - | k141_148_9 | -
Nucleoside triphosphate pyrophosphorylase (dgtp) | DGTP + H2O => DGMP + Diphosphate + H+ | cytosol | - | k141_148_9 | -
Nucleoside triphosphate pyrophosphorylase (gtp) | GTP + H2O => GMP + Diphosphate + H+ | cytosol | - | k141_148_9 | -
Nucleoside triphosphate pyrophosphorylase (utp) | H2O + UTP => Diphosphate + UMP + H+ | cytosol | - | k141_148_9 | -
Nucleoside triphosphate pyrophosphorylase (itp) | H2O + ITP => IMP + Diphosphate + H+ | cytosol | - | k141_148_9 | -
Purine-nucleoside phosphorylase (Adenosine) | Adenosine + Phosphate <=> Adenine + Alpha-D-Ribose 1-phosphate | cytosol | - | k141_201_147 | -
Purine-nucleoside phosphorylase (Deoxyadenosine) | Deoxyadenosine + Phosphate <=> 2-Deoxy-D-ribose 1-phosphate + Adenine | cytosol | - | k141_201_147 | -
Deoxyuridine phosphorylase | Deoxyuridine + Phosphate <=> 2-Deoxy-D-ribose 1-phosphate + Uracil | cytosol | - | k141_201_147 | -
Purine-nucleoside phosphorylase (Deoxyguanosine) | Deoxyguanosine + Phosphate <=> 2-Deoxy-D-ribose 1-phosphate + Guanine | cytosol | - | k141_201_147 | -
Purine-nucleoside phosphorylase (Deoxyinosine) | Deoxyinosine + Phosphate <=> 2-Deoxy-D-ribose 1-phosphate + Hypoxanthine | cytosol | - | k141_201_147 | -
Purine-nucleoside phosphorylase (Inosine) | Inosine + Phosphate <=> Hypoxanthine + Alpha-D-Ribose 1-phosphate | cytosol | - | k141_201_147 | -
Purine-nucleoside phosphorylase (Xanthosine) | Phosphate + Xanthosine <=> Alpha-D-Ribose 1-phosphate + Xanthine | cytosol | - | k141_201_147 | -
Purine-nucleoside phosphorylase (Guanosine) | Guanosine + Phosphate => Guanine + Alpha-D-Ribose 1-phosphate | cytosol | - | k141_201_147 | -
Thymidine kinase (ATP:thymidine) | ATP + Thymidine => ADP + DTMP + H+ | cytosol | - | k141_60_51 | -
UTP cytidine 5'-phosphotransferase | Cytidine + UTP => CMP + UDP + H+ | cytosol | - | k141_270_6 | -
DCTP uridine 5'-phosphotransferase | DCTP + Uridine => DCDP + UMP + H+ | cytosol | - | k141_270_6 | -
UTP uridine 5'-phosphotransferase | Uridine + UTP => UDP + UMP + H+ | cytosol | - | k141_270_6 | -
Uridine kinase (ATP:Uridine) | ATP + Uridine => ADP + UMP + H+ | cytosol | - | k141_270_6 | -
Uridine kinase (GTP:Uridine) | GTP + Uridine => GDP + UMP + H+ | cytosol | - | k141_270_6 | -
Uridine kinase (ITP:Uridine) | ITP + Uridine => IDP + UMP + H+ | cytosol | - | k141_270_6 | -
ITP cytidine 5'-phosphotransferase | Cytidine + ITP => CMP + IDP + H+ | cytosol | - | k141_190_181 | -
Deoxyuridine kinase (ATP:Deoxyuridine) | ATP + Deoxyuridine => ADP + DUMP + H+ | cytosol | - | k141_60_51 | -
5'-nucleotidase (dUMP) | DUMP + H2O => Deoxyuridine + Phosphate | cytosol | - | k141_112_19 or k141_60_51 | -